A KEGG organism pathway
Organism: Brachyspira pilosicoli P43/6/78 (Prokaryotes > Bacteria > Spirochaetota > Brachyspira)
Derived from the reference map by orthology, which does not show that the pathway is active here.
Only part of this genome's gene assignments is listed here.

[Interactions and regulation (reference wiring, genes placed by orthology)]
Nitrogen is linked to BPP43_08190 [ntrY] (relation type not given).
The complex of BPP43_00700 [cheA] + BPP43_05735 [mcp] activates BPP43_00695 [cheY] and BPP43_00720 [cheB]/BPP43_08405 [cheB] by phosphorylation.
BPP43_00720 [cheB]/BPP43_08405 [cheB] inhibits BPP43_05735 [mcp] by demethylation.
BPP43_00710 [cheR]/BPP43_09790 [cheR] activates BPP43_05735 [mcp] by methylation.

[Genes]
BPP43_00710: chemotaxis protein methyltransferase CheR [K00575; EC 2.1.1.80]
BPP43_09790: chemotaxis protein methyltransferase [K00575; EC 2.1.1.80]
BPP43_07555: Yqi jprotein [K00626; EC 2.3.1.9]
BPP43_11975: acetyl-CoA acetyltransferase [K00626; EC 2.3.1.9]
BPP43_11705: alkaline protease Alp [K01077; EC 3.1.3.1]
BPP43_02655: glutamine synthetase catalytic region [K01915; EC 6.3.1.2]
BPP43_09140: flagellin domain protein [K02406]
BPP43_05735: methyl-accepting chemotaxis protein B [K03406]
BPP43_00700: chemotaxis histidine kinase CheA [K03407; EC 2.7.13.3]
BPP43_00720: response regulator receiver modulated CheB methylesterase [K03412; EC 3.1.1.61, 3.5.1.44]
BPP43_08405: methyl-accepting chemotaxis proteins (MCP)-glutamate methylesterase, CheB [K03412; EC 3.1.1.61, 3.5.1.44]
BPP43_00695: chemotaxis response regulator CheY [K03413]
BPP43_10980: serine endoprotease [K04771; EC 3.4.21.107]
BPP43_04520: cAMP-binding protein regulatory protein [K10914]
BPP43_09440: putative multidrug efflux outer membrane protein [K12340]
BPP43_08190: histidine kinase [K13598; EC 2.7.13.3]

The pathway described above: Two-component system - Brachyspira pilosicoli P43/6/78
KEGG pathway bpip02020
Class: Environmental Information Processing > Signal transduction
